One subsystem of AGORA2 Lactobacillus delbrueckii subsp bulgaricus ATCC 11842, a genome-scale metabolic model of Lactobacillus delbrueckii subsp bulgaricus ATCC 11842, version 2.01: 152 reactions and 108 genes.
Reactions are grouped by the subsystem they have in other AGORA2 strains.

1. Demand for ATP, Cytosolic
   ATP + H2O => ADP + H+ + phosphate  (cytoplasm)

2. DNA replication
   => DNA replication  (cytoplasm)
   Genes: 390333.10.peg.6 and 390333.10.peg.5 and 390333.10.peg.1137 and 390333.10.peg.1385 and 390333.10.peg.725 and 390333.10.peg.784 and 390333.10.peg.1262 and 390333.10.peg.8 and 390333.10.peg.794 and 390333.10.peg.1496 and 390333.10.peg.793 and 390333.10.peg.913 and 390333.10.peg.1162 and 390333.10.peg.1 and 390333.10.peg.1503 and 390333.10.peg.421 and 390333.10.peg.2 and 390333.10.peg.1295 and (390333.10.peg.1513 or 390333.10.peg.801) and 390333.10.peg.422 and 390333.10.peg.914

3. Protein biosynthesis
   => Protein biosynthesis  (cytoplasm)
   Genes: 390333.10.peg.340 and 390333.10.peg.374 and 390333.10.peg.375 and 390333.10.peg.371 and 390333.10.peg.361 and 390333.10.peg.9 and 390333.10.peg.1544 and 390333.10.peg.372 and 390333.10.peg.363 and 390333.10.peg.362 and 390333.10.peg.323 and (390333.10.peg.1092 or 390333.10.peg.924) and 390333.10.peg.1384 and 390333.10.peg.305 and 390333.10.peg.1365 and 390333.10.peg.1313 and 390333.10.peg.356 and 390333.10.peg.367 and 390333.10.peg.1445 and 390333.10.peg.1229 and 390333.10.peg.382 and 390333.10.peg.1366 and 390333.10.peg.425 and 390333.10.peg.237 and 390333.10.peg.334 and 390333.10.peg.377 and 390333.10.peg.1294 and 390333.10.peg.835 and 390333.10.peg.389 and 390333.10.peg.364 and 390333.10.peg.390 and 390333.10.peg.1523 and 390333.10.peg.1277 and 390333.10.peg.1380 and 390333.10.peg.1379 and 390333.10.peg.771 and 390333.10.peg.1689 and 390333.10.peg.381 and 390333.10.peg.360 and 390333.10.peg.1139 and 390333.10.peg.7 and 390333.10.peg.368 and 390333.10.peg.369 and 390333.10.peg.702 and 390333.10.peg.355 and 390333.10.peg.309 and 390333.10.peg.365 and 390333.10.peg.370 and 390333.10.peg.373 and 390333.10.peg.426 and 390333.10.peg.376 and 390333.10.peg.834 and 390333.10.peg.1473 and 390333.10.peg.1550 and 390333.10.peg.679 and 390333.10.peg.424 and 390333.10.peg.1529 and 390333.10.peg.727 and 390333.10.peg.359 and 390333.10.peg.366 and 390333.10.peg.726 and 390333.10.peg.1138 and 390333.10.peg.673 and 390333.10.peg.11 and 390333.10.peg.1522 and 390333.10.peg.757 and 390333.10.peg.358 and 390333.10.peg.1248 and (390333.10.peg.1533 or 390333.10.peg.1361) and 390333.10.peg.1255 and 390333.10.peg.384 and 390333.10.peg.1312

4. RNA transcription
   => RNA transcription  (cytoplasm)
   Genes: 390333.10.peg.1169 and (390333.10.peg.1135 or 390333.10.peg.1136) and 390333.10.peg.1994 and 390333.10.peg.120 and 390333.10.peg.383 and 390333.10.peg.1253 and 390333.10.peg.119 and 390333.10.peg.352 and 390333.10.peg.1263 and 390333.10.peg.351 and 390333.10.peg.1219

Boundary reactions, cytoplasm, leaves the system: 4-Hydroxy-benzyl alcohol; 5-deoxyribose; 5-Methylthio-D-ribose; glycolaldehyde; Hydroquinone; cardiolipin (tetraoctadecanoyl, n-C18:0); cardiolipin (14-methyl-hexadecanoyl, anteiso-C17); cardiolipin (15-methyl-hexadecanoyl, iso-C17); 5-Deoxyadenosine; teichuronic acid (GlcA + GalNac, 45 repeating unit).

Boundary reactions, cytoplasm, both ways: 4,5-dihydroxy-2,3-pentanedione; Produced biomass; Peptidoglycan polymer (n-1 subunits); Reduced glutathione.

Boundary reactions, extracellular, both ways: 4-Aminobenzoate; 4-Amino-5-hydroxymethyl-2-methylpyrimidine; 7-Aminoclonazepam; Acetate; Acetaldehyde; N-acetyl-D-glucosamine; Adenine; Adenosylcobalamin; 2-Oxoglutarate; D-alanine; L-alanine; L-alanyl-L-aspartate; L-alanyl-L-glutamine; L-alanyl-L-glutamate; L-alanylglycine; L-alanyl-L-histidine; L-alanyl-L-leucine; L-alanyl-L-threonine; 7-Amino Nitrozepam; Arbutin; L-arginine; L-asparagine; L-aspartate; Biotin; calcium(2+); Cob(I)alamin; Cadmium; cellobiose; L-cysteinylglycine; Chloramphenicol; cholesterol; Chloride; Carbon dioxide; Co2+; Cu2+; L-cysteine; Clonazepam; Gemcitabine; 2,2-Difluorodeoxyuridine; 2-deoxy-D-ribose; Ethanol; Fe2+; Fe3+; Folate; Formate; D-Fructose; D-Galactose; galactitol; D-Glucosamine; D-glucose; L-glutamine; L-glutamate; Glycine; Glycyl-L-asparagine; Glycyl-L-aspartate; glycine betaine; Glycerol; Gly-Cys; Glycyl-L-glutamine; Glycyl-L-glutamate; Glycylleucine; Glycyl-L-methionine; Glycylphenylalanine; Glycylproline; Glycyl-L-tyrosine; proton; Water; Hydrogen sulfide; Hg2+; L-histidine; Hypoxanthine; L-isoleucine; potassium; Kestose (2 fru, 1 glc inulin-type fructo-oligosaccharide); Kestopentaose (4 fru, 1 glc inulin-type fructo-oligosaccharide); Kestotetraose (3 fru, 1 glc inulin-type fructo-oligosaccharide); D-lactate; Lactulose; Lactose; L-leucine; L-lysine; L-malate; Maltose; Maltohexaose; maltotriose; D-Mannose; D-Methionine; L-methionine; L-methionyl-L-alanine; L-Methionine Sulfoxide; magnesium; Mn2+; D-Mannitol; Menaquinone 7; Sodium; Nicotinate; Nitrosochloramphenicol; Ammonium; Nitrazepam, Benzalin, Neozepam; O2; Ornithine; Orotate; Lead; L-phenylalanine; hydrogenphosphate; (R)-Pantothenate; L-proline; Putrescine; Pyridoxamine; Pyridoxal; Pyridoxine; Ubiquinone-8; D-ribose; Riboflavin; Salicin; D-glucitol; D-serine; L-serine; Siroheme; sulfate; Spermidine; Succinate; Sucrose; Thiamin; L-threonine; Thymidine; Trehalose; L-tryptophan; L-tyrosine; uracil; Urea; L-valine; Xanthine; Zinc.

Subsystem: Exchange/demand reaction